# Carbon fixation in photosynthetic organisms - Endosymbiont of Acanthamoeba sp. UWC8
KEGG pathway eaa00710
Organism: Endosymbiont of Acanthamoeba sp. UWC8 (Prokaryotes > Bacteria > Alphaproteobacteria > unclassified Holosporaceae)
The steps and any description are KEGG's general ones. This genome's genes are matched to them by orthology.
Class: Metabolism > Energy metabolism

[CAM (Crassulacean acid metabolism), dark (module M00168, complete in this genome)]
1) Phosphoenolpyruvate + CO2 => Oxaloacetate. Orthophosphate + Oxaloacetate <=> H2O + Phosphoenolpyruvate + CO2 (R00345, EC 4.1.1.31). Catalysed by phosphoenolpyruvate carboxylase: I862_03275.
2) Oxaloacetate => (S)-Malate. (S)-Malate + NAD+ <=> Oxaloacetate + NADH + H+ (R00342, EC 1.1.1.37). Catalysed by malate dehydrogenase: I862_00315.

[Reductive pentose phosphate cycle (Calvin cycle) (module M00165, partly present)]
1) CO2 + D-Ribulose 1,5-bisphosphate => 3-Phospho-D-glycerate. Reaction R00024. No gene is listed for this step.
2) 3-Phospho-D-glycerate => 3-Phospho-D-glyceroyl phosphate. ATP + 3-Phospho-D-glycerate <=> ADP + 3-Phospho-D-glyceroyl phosphate (R01512, EC 2.7.2.3). Catalysed by phosphoglycerate kinase: pgk (I862_05465).
3) 3-Phospho-D-glyceroyl phosphate => D-Glyceraldehyde 3-phosphate. D-Glyceraldehyde 3-phosphate + Orthophosphate + NAD+ <=> 3-Phospho-D-glyceroyl phosphate + NADH + H+ (R01061, EC 1.2.1.12). Catalysed by glyceraldehyde 3-phosphate dehydrogenase (phosphorylating): I862_05460.
4) D-Glyceraldehyde 3-phosphate <=> Glycerone phosphate (R01015, EC 5.3.1.1). Catalysed by triosephosphate isomerase (TIM): I862_07020.
5) D-Glyceraldehyde 3-phosphate + Glycerone phosphate => D-Fructose 1,6-bisphosphate. D-Fructose 1,6-bisphosphate <=> Glycerone phosphate + D-Glyceraldehyde 3-phosphate (R01068, EC 4.1.2.13). Catalysed by fructose-bisphosphate aldolase, class I: I862_03435.
6) D-Fructose 1,6-bisphosphate => D-Fructose 6-phosphate. D-Fructose 1,6-bisphosphate + H2O <=> D-Fructose 6-phosphate + Orthophosphate (R00762, EC 3.1.3.11). Catalysed by fructose-1,6-bisphosphatase II / sedoheptulose-1,7-bisphosphatase: glpX (I862_02650).
7) D-Fructose 6-phosphate + D-Glyceraldehyde 3-phosphate <=> D-Erythrose 4-phosphate + D-Xylulose 5-phosphate (R01067, EC 2.2.1.1). Catalysed by transketolase: I862_00795.
8) D-Erythrose 4-phosphate + Glycerone phosphate => Sedoheptulose 1,7-bisphosphate. Sedoheptulose 1,7-bisphosphate <=> Glycerone phosphate + D-Erythrose 4-phosphate (R01829, EC 4.1.2.13). Catalysed by fructose-bisphosphate aldolase, class I: I862_03435.
9) From the product of step 7: D-Erythrose 4-phosphate + D-Fructose 6-phosphate => Sedoheptulose 7-phosphate + D-Glyceraldehyde 3-phosphate. Sedoheptulose 7-phosphate + D-Glyceraldehyde 3-phosphate <=> D-Erythrose 4-phosphate + D-Fructose 6-phosphate (R08575, EC 2.2.1.2). Catalysed by transaldolase: I862_04960.
10) From the product of step 8: Sedoheptulose 1,7-bisphosphate => Sedoheptulose 7-phosphate. Sedoheptulose 1,7-bisphosphate + H2O <=> Sedoheptulose 7-phosphate + Orthophosphate (R01845, EC 3.1.3.11, 3.1.3.37). Catalysed by fructose-1,6-bisphosphatase II / sedoheptulose-1,7-bisphosphatase: glpX.
11) Sedoheptulose 7-phosphate + D-Glyceraldehyde 3-phosphate <=> D-Ribose 5-phosphate + D-Xylulose 5-phosphate (R01641, EC 2.2.1.1). Catalysed by transketolase: I862_00795.
12) D-Ribose 5-phosphate <=> D-Ribulose 5-phosphate (R01056, EC 5.3.1.6). Catalysed by ribose 5-phosphate isomerase B: I862_05950.
13) From the product of step 11: D-Xylulose 5-phosphate => D-Ribulose 5-phosphate. D-Ribulose 5-phosphate <=> D-Xylulose 5-phosphate (R01529, EC 5.1.3.1). Catalysed by ribulose-phosphate 3-epimerase: I862_02645.
14) D-Ribulose 5-phosphate => D-Ribulose 1,5-bisphosphate. Reaction R01523. No gene is listed for this step.

[Further reactions]
* (S)-Malate <=> Pyruvate + CO2. (S)-Malate + NADP+ <=> Pyruvate + CO2 + NADPH + H+ (R00216, EC 1.1.1.40). Catalysed by malate dehydrogenase (oxaloacetate-decarboxylating)(NADP+): I862_02865.

[Modules complete in this genome]
* CAM (Crassulacean acid metabolism), dark (M00168)
